AGORA2 Escherichia coli KTE26: genome-scale metabolic model of Escherichia coli KTE26 (version 2.01)
AGORA2 reconstructs the metabolism of human-associated microbes: drafts from KBase/ModelSEED refined with the DEMETER pipeline (Heinken et al. 2023, PMID 36658342).

The model has 3621 reactions, 3140 metabolites and 1427 genes. Metabolites by compartment: cytosol 2016, extracellular space 562, periplasm 562.

Subsystems (reactions, genes):
- Transport, periplasmatic: 1155, 0
- Exchange/demand reaction: 582, 115
- Glycerophospholipid metabolism: 207, 77
- Drug metabolism: 185, 4
- Fatty acid synthesis: 132, 14
- Nucleotide interconversion: 86, 73
- Arginine and proline metabolism: 46, 68
- Reactions with no subsystem: 41, 20
- Cell wall biosynthesis: 39, 35
- Glycolysis/gluconeogenesis: 36, 67
- Xenobiotics metabolism: 35, 43
- Pyruvate metabolism: 34, 68
- Valine, leucine, and isoleucine metabolism: 33, 38
- Phenylalanine metabolism: 33, 38
- Pentose and glucuronate interconversions: 31, 51
- Pentose phosphate pathway: 30, 42
- Methionine and cysteine metabolism: 30, 39
- Lipopolysaccharide biosynthesis: 30, 33
- Folate metabolism: 29, 33
- Ubiquinone and other terpenoid-quinone biosynthesis: 28, 18
- Fructose and mannose metabolism: 28, 60
- Citric acid cycle: 26, 40
- Starch and sucrose metabolism: 24, 32
- Flavonoid, isoflavonoid, and polyphenol metabolism: 23, 21
- Pyrimidine synthesis: 23, 21
- Vitamin B12 metabolism: 22, 18
- Glyoxylate and dicarboxylate metabolism: 21, 44
- Lysine metabolism: 21, 24
- Glycine, serine, alanine, and threonine metabolism: 21, 38
- Fatty acid oxidation: 20, 23
- NAD metabolism: 20, 27
- Terpenoid backbone biosynthesis: 20, 16
- Biotin metabolism: 19, 11
- Propanoate metabolism: 18, 38
- Tyrosine metabolism: 18, 32
- Tryptophan metabolism: 18, 29
- Aminosugar metabolism: 18, 33
- Peptide metabolism: 18, 10
- Purine catabolism: 17, 24
- Histidine metabolism: 17, 21
- Pyrimidine catabolism: 16, 20
- Miscellaneous: 16, 29
- Vitamin B2 metabolism: 16, 21
- Vitamin B6 metabolism: 15, 19
- Thiamine metabolism: 15, 22
- Galactose metabolism: 15, 21
- Sulfur metabolism: 14, 20
- Purine synthesis: 13, 14
- Sphingolipid metabolism: 13, 8
- Alanine and aspartate metabolism: 13, 20
- CoA synthesis: 12, 10
- Glutathione metabolism: 12, 22
- Glutamate metabolism: 12, 24
- Inositol phosphate metabolism: 11, 10
- Urea cycle: 9, 17
- Heme synthesis: 9, 12
- Ascorbate and aldarate metabolism: 8, 11
- Butanoate metabolism: 8, 9
- Beta-alanine metabolism: 8, 19
- N-glycan degradation: 8, 8
- Nucleotide sugar metabolism: 7, 16
- Nitrogen metabolism: 7, 6
- Aminobenzoate degradation: 6, 8
- Methane metabolism: 6, 7
- Bile acid metabolism: 6, 2
- Plant polysaccharide degradation: 6, 5
- Others: 6, 8
- O-glycan degradation: 5, 2
- Unassigned: 5, 8
- Benzoate degradation: 4, 4
- Nucleotide salvage pathway: 4, 6
- Phenylpropanoid biosynthesis: 4, 2
- Cholesterol metabolism: 4, 3
- Squalene and cholesterol synthesis: 4, 7
- Geraniol degradation: 4, 11
- Vitamin A metabolism: 4, 12
- Fluorobenzoate degradation: 3, 1
- Steroid metabolism: 3, 5
- Tetrahydrobiopterin metabolism: 3, 2
- Fatty acid biosynthesis: 3, 2
- Taurine and hypotaurine metabolism: 3, 7
- ROS detoxification: 3, 10
- Zeatin biosynthesis: 2, 2
- Toluene degradation: 2, 3
- Atrazine degradation: 2, 2
- Oxidative phosphorylation: 2, 3
- Biosynthesis of siderophore group nonribosomal peptides: 2, 3
- Polyketide sugar unit biosynthesis: 2, 2
- Primary amine metabolism: 2, 2
- Diterpenoid biosynthesis: 2, 1
- tRNA Charging: 2, 3
- Bile acid synthesis: 2, 10
- Histone phosphorylation: 2, 5
- Limonene and pinene degradation: 2, 3
- Naphthalene degradation: 2, 4
- Isoquinoline alkaloid biosynthesis: 2, 2
- Selenoamino acid metabolism: 2, 4
- Carbon fixation pathways in prokaryotes: 1, 4
- Glycine, serine and threonine metabolism: 1, 1
- Transport, extracellular: 1, 0
- C5-branched dibasic acid metabolism: 1, 2
- Nicotine degradation: 1, 1
- Heparan sulfate degradation: 1, 1
- Inorganic ion metabolism: 1, 1
- Glycosphingolipid metabolism: 1, 2
- Arachidonic acid metabolism: 1, 2
- D-Arginine and D-ornithine metabolism: 1, 2
- Cyanoamino acid metabolism: 1, 4
- CoA catabolism: 1, 2
- Lipoate metabolism: 1, 2
- Carbon fixation in photosynthetic organisms: 1, 1